272944.4 (emmamglass/PATHGENN): Riboflavin metabolism
Organism: Rickettsia conorii str. Malish 7
3 reactions and 2 genes.
The model file names no subsystems; reactions are grouped by the subsystem or pathway that their identifiers have in BiGG, VMH, KEGG or MetaCyc, so a group may be only a fragment of its pathway.
Identifiers like sbr:SY1_23010 are KEGG genes, often of other species, which seem to stand in for this genome's matching genes.

1. ATP:riboflavin 5'-phosphotransferase, EC 2.7.1.26
   Riboflavin + ATP <=> ADP + FMN  (cytosol)
   Genes: sbr:SY1_23010

2. ATP:FMN adenylyltransferase, EC 2.7.7.2
   ATP + FMN => FAD + PPi  (cytosol)
   Genes: sbr:SY1_23010 or rre:MCC_03685

3. FAD nucleotidohydrolase, EC 3.6.1.18, 3.6.1.9
   FAD + H2O => FMN + AMP + 2 H+  (cytosol)